A KEGG organism pathway
Organism: Escherichia coli K-12 W3110 (Prokaryotes > Bacteria > Enterobacteria > Escherichia)
Genes are placed on KEGG's reference pathway by orthology. The organism may not use every step.

Reaction sequence 1 (genes listed for only part of it)
Step 1: GTP => Formamidopyrimidine nucleoside triphosphate. GTP + H2O <=> Formamidopyrimidine nucleoside triphosphate (R00428, EC 3.5.4.16). Catalysed by GTP cyclohydrolase IA: folE (JW2140).
Step 2: Formamidopyrimidine nucleoside triphosphate => 2,5-Diaminopyrimidine nucleoside triphosphate. Formamidopyrimidine nucleoside triphosphate + H2O <=> 2,5-Diaminopyrimidine nucleoside triphosphate + Formate (R05046, EC 3.5.4.16). Catalysed by GTP cyclohydrolase IA: folE.
Step 3: 2,5-Diaminopyrimidine nucleoside triphosphate <=> 2,5-Diamino-6-(5'-triphosphoryl-3',4'-trihydroxy-2'-oxopentyl)-amino-4-oxopyrimidine (R05048, EC 3.5.4.16). Catalysed by GTP cyclohydrolase IA: folE.
Step 4: 2,5-Diamino-6-(5'-triphosphoryl-3',4'-trihydroxy-2'-oxopentyl)-amino-4-oxopyrimidine => 7,8-Dihydroneopterin 3'-triphosphate. 7,8-Dihydroneopterin 3'-triphosphate + H2O <=> 2,5-Diamino-6-(5'-triphosphoryl-3',4'-trihydroxy-2'-oxopentyl)-amino-4-oxopyrimidine (R04639, EC 3.5.4.16). Catalysed by GTP cyclohydrolase IA: folE.
Step 5: 7,8-Dihydroneopterin 3'-triphosphate => Dihydroneopterin phosphate. 7,8-Dihydroneopterin 3'-triphosphate + H2O <=> Dihydroneopterin phosphate + Diphosphate (R04638, EC 3.6.1.67). Catalysed by dihydroneopterin triphosphate diphosphatase: nudB (JW1854).
Step 6: Dihydroneopterin phosphate => 7,8-Dihydroneopterin. Reaction R04621. No gene is listed for this step.
- Alternative to steps 5-6: 7,8-Dihydroneopterin 3'-triphosphate => 7,8-Dihydroneopterin. 7,8-Dihydroneopterin 3'-triphosphate + 3 H2O <=> 7,8-Dihydroneopterin + 3 Orthophosphate (R04620, EC 3.1.3.1). Catalysed by alkaline phosphatase: phoA (JW0374).
Step 7: 7,8-Dihydroneopterin => 6-(Hydroxymethyl)-7,8-dihydropterin. 7,8-Dihydroneopterin <=> Glycolaldehyde + 6-(Hydroxymethyl)-7,8-dihydropterin (R03504, EC 4.1.2.25). Catalysed by 7,8-dihydroneopterin aldolase/epimerase/oxygenase: folB (JW3030).
Step 8: 6-(Hydroxymethyl)-7,8-dihydropterin => 6-Hydroxymethyl-7,8-dihydropterin diphosphate. ATP + 6-(Hydroxymethyl)-7,8-dihydropterin <=> AMP + 6-Hydroxymethyl-7,8-dihydropterin diphosphate (R03503, EC 2.7.6.3). Catalysed by 2-amino-4-hydroxy-6-hydroxymethyldihydropteridine diphosphokinase: folK (JW0138).
Step 9: From the product of step 7: 6-(Hydroxymethyl)-7,8-dihydropterin => Dihydropteroate. 6-(Hydroxymethyl)-7,8-dihydropterin + 4-Aminobenzoate <=> Dihydropteroate + H2O (R03066, EC 2.5.1.15). Catalysed by dihydropteroate synthase: folP (JW3144).
Step 10: From the product of step 8: 6-Hydroxymethyl-7,8-dihydropterin diphosphate => Dihydropteroate. 6-Hydroxymethyl-7,8-dihydropterin diphosphate + 4-Aminobenzoate <=> Diphosphate + Dihydropteroate (R03067, EC 2.5.1.15). Catalysed by dihydropteroate synthase: folP.
Step 11: Dihydropteroate => Dihydrofolate. ATP + Dihydropteroate + L-Glutamate <=> ADP + Orthophosphate + Dihydrofolate (R02237, EC 6.3.2.12, 6.3.2.17). Catalysed by dihydrofolate synthase / folylpolyglutamate synthase: folC (JW2312).
Step 12: Dihydrofolate <=> Tetrahydrofolate. Tetrahydrofolate + NAD+ <=> Dihydrofolate + NADH + H+ (R00936, EC 1.5.1.3). Catalysed by dihydrofolate reductase: folA (JW0047); dihydromonapterin reductase / dihydrofolate reductase: folM (JW1598). Alternatively: Tetrahydrofolate + NADP+ <=> Dihydrofolate + NADPH + H+ (R00939, EC 1.5.1.3). Catalysed by dihydrofolate reductase: folA; dihydromonapterin reductase / dihydrofolate reductase: folM.

Reaction sequence 2
Step 1: GTP => Formamidopyrimidine nucleoside triphosphate. Reaction R00428 (folE), as in step 1 of reaction sequence 1.
Step 2: Formamidopyrimidine nucleoside triphosphate => 2,5-Diaminopyrimidine nucleoside triphosphate. Reaction R05046 (folE), as in step 2 of reaction sequence 1.
Step 3: 2,5-Diaminopyrimidine nucleoside triphosphate => 2,5-Diamino-6-(5'-triphosphoryl-3',4'-trihydroxy-2'-oxopentyl)-amino-4-oxopyrimidine. Reaction R05048 (folE), as in step 3 of reaction sequence 1.
Step 4: 2,5-Diamino-6-(5'-triphosphoryl-3',4'-trihydroxy-2'-oxopentyl)-amino-4-oxopyrimidine => 7,8-Dihydroneopterin 3'-triphosphate. Reaction R04639 (folE), as in step 4 of reaction sequence 1.
Step 5: 7,8-Dihydroneopterin 3'-triphosphate => 6-Carboxy-5,6,7,8-tetrahydropterin. 7,8-Dihydroneopterin 3'-triphosphate + H2O <=> 6-Carboxy-5,6,7,8-tetrahydropterin + Acetaldehyde + Triphosphate (R09959, EC 4.1.2.50). Catalysed by 6-pyruvoyltetrahydropterin/6-carboxytetrahydropterin synthase: ygcM (JW2735).
Step 6: 6-Carboxy-5,6,7,8-tetrahydropterin => 7-Carboxy-7-carbaguanine. 6-Carboxy-5,6,7,8-tetrahydropterin <=> 7-Carboxy-7-carbaguanine + Ammonia (R10002, EC 4.3.99.3). Catalysed by 7-carboxy-7-deazaguanine synthase: ygcF (JW2748).
Step 7: 7-Carboxy-7-carbaguanine => 7-Cyano-7-carbaguanine. 2 ATP + Ammonia + 7-Carboxy-7-carbaguanine <=> 2 AMP + 2 Diphosphate + 7-Cyano-7-carbaguanine (R09978, EC 6.3.4.20). Catalysed by 7-cyano-7-deazaguanine synthase: ybaX (JW0434).
Step 8: 7-Cyano-7-carbaguanine => 7-Aminomethyl-7-carbaguanine. 7-Aminomethyl-7-carbaguanine + 2 NADP+ <=> 7-Cyano-7-carbaguanine + 2 NADPH + 2 H+ (R07605, EC 1.7.1.13). Catalysed by 7-cyano-7-deazaguanine reductase: yqcD (JW2765).

Reaction sequence 3
Step 1: GTP => (8S)-3',8-Cyclo-7,8-dihydroguanosine 5'-triphosphate. GTP + S-Adenosyl-L-methionine + Reduced acceptor <=> (8S)-3',8-Cyclo-7,8-dihydroguanosine 5'-triphosphate + 5'-Deoxyadenosine + L-Methionine + Acceptor (R09394, EC 4.1.99.22). Catalysed by GTP 3',8-cyclase: moaA (JW0764).
Step 2: (8S)-3',8-Cyclo-7,8-dihydroguanosine 5'-triphosphate => Precursor Z. (8S)-3',8-Cyclo-7,8-dihydroguanosine 5'-triphosphate + H2O <=> Precursor Z + Diphosphate (R11372, EC 4.6.1.17). Catalysed by cyclic pyranopterin monophosphate synthase: moaC (JW0766).
Step 3: Precursor Z => Molybdopterin. Precursor Z + 2 Thiocarboxy-[sulfur-carrier protein] <=> Molybdopterin + 2 Sulfur-carrier protein (R09395, EC 2.8.1.12). Catalysed by molybdopterin synthase catalytic subunit: moaE (JW0768).
Step 4: Molybdopterin => Adenylated molybdopterin. ATP + Molybdopterin <=> Diphosphate + Adenylated molybdopterin (R09726, EC 2.7.7.75). Catalysed by molybdopterin adenylyltransferase: moaB (JW0765); molybdopterin adenylyltransferase: mog (JW0008).
Step 5: Adenylated molybdopterin => Molybdoenzyme molybdenum cofactor. Adenylated molybdopterin + Molybdate <=> Molybdoenzyme molybdenum cofactor + AMP + H2O (R09735, EC 2.10.1.1). Catalysed by molybdopterin molybdotransferase: moeA (JW0811).

Further reactions
- GTP => 2,5-Diamino-6-(5-phospho-D-ribosylamino)pyrimidin-4(3H)-one. GTP + 4 H2O <=> Formate + 2,5-Diamino-6-(5-phospho-D-ribosylamino)pyrimidin-4(3H)-one + 2 Orthophosphate (R00425, EC 3.5.4.25). Catalysed by GTP cyclohydrolase II: ribA (JW1269).
- 7,8-Dihydroneopterin 3'-triphosphate => 6-Pyruvoyltetrahydropterin. 7,8-Dihydroneopterin 3'-triphosphate <=> 6-Pyruvoyltetrahydropterin + Triphosphate (R04286, EC 4.2.3.12). Catalysed by 6-pyruvoyltetrahydropterin/6-carboxytetrahydropterin synthase: ygcM.
- 7,8-Dihydroneopterin 3'-triphosphate <=> 7,8-Dihydromonapterin 3'-triphosphate (R11082, EC 5.1.99.7). Catalysed by D-erythro-7,8-dihydroneopterin triphosphate epimerase: folX (JW2300).
- 7,8-Dihydroneopterin => 7,8-Dihydroxanthopterin. 7,8-Dihydroneopterin + Oxygen <=> 7,8-Dihydroxanthopterin + Formate + Glycolaldehyde (R11037, EC 1.13.11.81). Catalysed by 7,8-dihydroneopterin aldolase/epimerase/oxygenase: folB.
- 7,8-Dihydroneopterin <=> 7,8-Dihydromonapterin (R11073, EC 5.1.99.8). Catalysed by 7,8-dihydroneopterin aldolase/epimerase/oxygenase: folB.
- 7,8-Dihydromonapterin => 5,6,7,8-Tetrahydromonapterin. 5,6,7,8-Tetrahydromonapterin + NADP+ <=> 7,8-Dihydromonapterin + NADPH + H+ (R11019, EC 1.5.1.50). Catalysed by dihydromonapterin reductase / dihydrofolate reductase: folM.
- Dihydrofolate <=> Folate. Dihydrofolate + NAD+ <=> Folate + NADH + H+ (R02235, EC 1.5.1.3). Catalysed by dihydrofolate reductase: folA.
- Folate => Tetrahydrofolate. Tetrahydrofolate + 2 NAD+ <=> Folate + 2 NADH + 2 H+ (R00937, EC 1.5.1.3). Catalysed by dihydrofolate reductase: folA.
- Tetrahydrofolate <=> THF-L-glutamate. ATP + Tetrahydrofolate + L-Glutamate <=> ADP + Orthophosphate + THF-L-glutamate (R00942, EC 6.3.2.17). Catalysed by dihydrofolate synthase / folylpolyglutamate synthase: folC.
- Folate => Tetrahydrofolate. Tetrahydrofolate + 2 NADP+ <=> Folate + 2 NADPH + 2 H+ (R00940, EC 1.5.1.3). Catalysed by dihydrofolate reductase: folA.
- Dihydrofolate <=> Folate. Dihydrofolate + NADP+ <=> Folate + NADPH + H+ (R02236, EC 1.5.1.3). Catalysed by dihydrofolate reductase: folA.
- 7,8-Dihydrobiopterin => Tetrahydrobiopterin. Tetrahydrobiopterin + NADP+ <=> 7,8-Dihydrobiopterin + NADPH + H+ (R11765, EC 1.5.1.3). Catalysed by dihydrofolate reductase: folA.
- Molybdoenzyme molybdenum cofactor => Guanylyl molybdenum cofactor. Molybdoenzyme molybdenum cofactor + GTP <=> Guanylyl molybdenum cofactor + Diphosphate (R11581, EC 2.7.7.77). Catalysed by molybdenum cofactor guanylyltransferase: mobA (JW3829).
- Molybdoenzyme molybdenum cofactor => Cytidylyl molybdenum cofactor. Molybdoenzyme molybdenum cofactor + CTP <=> Cytidylyl molybdenum cofactor + Diphosphate (R11582, EC 2.7.7.76). Catalysed by molybdenum cofactor cytidylyltransferase: ygfJ (JW2845).
- Chorismate => 4-Amino-4-deoxychorismate. Chorismate + L-Glutamine <=> 4-Amino-4-deoxychorismate + L-Glutamate (R01716, EC 2.6.1.85). Catalysed by para-aminobenzoate synthetase component II: pabA (JW3323); para-aminobenzoate synthetase component I: pabB (JW1801).
- 4-Amino-4-deoxychorismate => 4-Aminobenzoate. 4-Amino-4-deoxychorismate <=> 4-Aminobenzoate + Pyruvate (R05553, EC 4.1.3.38). Catalysed by 4-amino-4-deoxychorismate lyase: pabC (JW1082).
- THF-polyglutamate <=> THF-polyglutamate. ATP + THF-polyglutamate(n) + L-Glutamate <=> ADP + Orthophosphate + THF-polyglutamate(n+1) (R04241, EC 6.3.2.17). Catalysed by dihydrofolate synthase / folylpolyglutamate synthase: folC.

The pathway described above: Folate biosynthesis - Escherichia coli K-12 W3110
KEGG pathway ecj00790
Class: Metabolism > Metabolism of cofactors and vitamins

Modules complete in this genome
- Tetrahydrofolate biosynthesis, GTP => THF (M00126)
- Molybdenum cofactor biosynthesis, GTP => molybdenum cofactor (M00880)
- PreQ1 biosynthesis, GTP => 7-Aminomethyl-7-deazaguanine (M00988)
